One subsystem of GCA_000024945.1 (dienerlab/2026_strain_course), a genome-scale metabolic model of an organism or community that the file does not name: 7 reactions and 4 genes.

- ATP + L-Aspartate <=> ADP + 4-Phospho-L-aspartate in the cytosol. ATP:L-aspartate 4-phosphotransferase (EC 2.7.2.4), encoded by CP001820_1_1127.
- Phosphate + NADP + L-Aspartate4-semialdehyde <=> H+ + NADPH + 4-Phospho-L-aspartate in the cytosol. L-Aspartate-4-semialdehyde:NADP+ oxidoreductase (phosphorylating) (EC 1.2.1.11), encoded by CP001820_1_930.
- H+ + NADH + L-Aspartate4-semialdehyde => NAD + L-Homoserine in the cytosol. L-Homoserine:NAD+ oxidoreductase (EC 1.1.1.3), encoded by CP001820_1_900.
- ATP + L-Homoserine => H+ + ADP + O-Phospho-L-homoserine in the cytosol. ATP:L-homoserine O-phosphotransferase (EC 2.7.1.39), no gene assigned.
- H2O + O-Phospho-L-homoserine <=> Phosphate + L-Threonine in the cytosol. O-phospho-L-homoserine phosphate-lyase (adding water;L-threonine-forming) (EC 4.2.3.1), encoded by CP001820_1_1283.
- H+ + NADPH + L-Aspartate4-semialdehyde => NADP + L-Homoserine in the cytosol. L-Homoserine:NADP+ oxidoreductase (EC 1.1.1.3), encoded by CP001820_1_900.
- H2O + 4-(Phosphonooxy)-threonine <=> Phosphate + 4-Hydroxy-L-threonine in the cytosol. O-Phospho-4-hydroxy-L-threonine phospho-lyase (adding water) (EC 4.2.3.1), encoded by CP001820_1_1283.

Subsystem: THRBIOSYN-GS